Starch and sucrose metabolism in Enterococcus faecalis TR161
Subsystem of AGORA2 Enterococcus faecalis TR161, a genome-scale metabolic model of Enterococcus faecalis TR161, version 2.01. It holds 10 reactions and 11 genes.

1. 1,4-beta-D-Glucan glucohydrolase (BGLA), EC 3.2.1.21
   cellobiose + H2O → 2 D-glucose  (cytosol)
   Genes: WQ5_RS10240 or WQ5_RS08475 or WQ5_RS08450 or WQ5_RS07320
   MetaNetX MNXR6106

2. beta-glucosidase (methyl-alpha-D-glucoside) (MADGBG), EC 3.2.1.21
   H2O + alpha-Methyl-D-glucoside ⇌ D-glucose + methanol  (cytosol)
   Genes: WQ5_RS10240 or WQ5_RS08475 or WQ5_RS08450 or WQ5_RS07320
   MetaNetX MNXR94312

3. beta-glucosidase (MBDGBG), EC 3.2.1.21
   H2O + beta-Methylglucoside ⇌ D-glucose + methanol  (cytosol)
   Genes: WQ5_RS08450 or WQ5_RS07320 or WQ5_RS10240 or WQ5_RS08475
   MetaNetX MNXR94313

4. Maltose phosphorylase (MLTP4), EC 2.4.1.8
   Maltose + phosphate ⇌ beta D-Glucose 1-phosphate + D-glucose  (cytosol)
   Genes: WQ5_RS07015 and unknown gene
   MetaNetX MNXR93724

5. alpha,alpha-Trehalose:orthophosphate beta-D-glucosyltransferase (TREGLUDR2), EC 2.4.1.64
   phosphate + Trehalose ⇌ beta D-Glucose 1-phosphate + D-glucose  (cytosol)
   Genes: WQ5_RS07015 and unknown gene
   MetaNetX MNXR93767

6. beta-fructofuranosidase (FFSD), EC 3.2.1.26
   H2O + Sucrose 6-phosphate → D-Fructose + D-Glucose 6-phosphate  (cytosol)
   MetaNetX MNXR82862

7. trehalose 6-phosphate:phosphate b-D-glucosyltransferase (TRE6PPGT), EC 2.4.1.216
   phosphate + alpha,alpha-Trehalose 6-phosphate ⇌ D-Glucose 1-phosphate + D-Glucose 6-phosphate  (cytosol)
   Genes: WQ5_RS17295
   MetaNetX MNXR70913

8. Alpha-Glucosidase (MALT), EC 3.2.1.20
   H2O + Maltose → 2 D-glucose  (cytosol)
   Genes: WQ5_RS08995 or WQ5_RS11260
   KEGG R00028; MetaNetX MNXR101350

9. maltose-6-phosphate hydrolase (MALT6PH), EC 3.2.1.122
   H2O + Maltose 6-phosphate → D-Glucose 6-phosphate + D-glucose  (cytosol)
   MetaNetX MNXR93691

10. maltose O-acetyltransferase (MALTATr), EC 2.3.1.79
   Acetyl-CoA + Maltose ⇌ Acetyl-maltose + CoA  (cytosol)
   Genes: WQ5_RS16350 or WQ5_RS19125 or WQ5_RS07620
   MetaNetX MNXR3392

Genes: WQ5_RS10240, WQ5_RS08475, WQ5_RS08450, WQ5_RS07320, WQ5_RS08995, WQ5_RS11260, WQ5_RS16350, WQ5_RS19125, WQ5_RS07620, WQ5_RS07015, WQ5_RS17295